biotin biosynthesis I in Cellulosilyticum ruminicola
Subsystem of 425254.0 (lanl/friendlyNets), a genome-scale metabolic model of Cellulosilyticum ruminicola. It holds 7 reactions and 8 genes.
The model file names no subsystems; reactions are grouped by the subsystem or pathway that their identifiers have in BiGG, VMH, KEGG or MetaCyc, so a group may be only a fragment of its pathway.

- Malonyl-acp-methyl-ester + Malonyl-acyl-carrierprotein- ⇌ CO2 + ACP + 3-Ketoglutaryl-ACP-methyl-ester in the cytosol. 3-oxo-glutaryl-[acp] methyl ester synthase, encoded by WP_054739542.1 or WP_054740972.1 or WP_054743363.1 or WP_054741197.1.
- 3-Ketoglutaryl-ACP-methyl-ester + NADPH + H+ ⇌ 3-Hydroxyglutaryl-ACP-methyl-ester + NADP in the cytosol. 3-oxo-glutaryl-[acp] methyl ester reductase (EC 1.1.1.100), encoded by WP_054740851.1.
- 3-Hydroxyglutaryl-ACP-methyl-ester → Enoylglutaryl-ACP-methyl-esters + H2O in the cytosol. RXN-11477 (EC 4.2.1.59), encoded by WP_054743357.1 or WP_054740848.1.
- Dethiobiotin + 2 S-Adenosyl-L-methionine + L-Cysteine → L-Alanine + 2 L-Methionine + BIOT + 2 5'-Deoxyadenosine in the cytosol. biotin synthase (EC 2.8.1.6), encoded by WP_054743288.1.
- Glutaryl-ACP-methyl-esters + Malonyl-acyl-carrierprotein- → CO2 + ACP + 3-Ketopimeloyl-ACP-methyl-esters in the cytosol. RXN-11479 (EC 2.3.1.41), encoded by WP_054739542.1.
- 3-Ketopimeloyl-ACP-methyl-esters + NADPH + H+ ⇌ NADP + 3-hydroxypimeloyl-ACP-methyl-esters in the cytosol. 3-oxo-pimeloyl-[acp] methyl ester reductase (EC 1.1.1.100), encoded by WP_054740851.1.
- 3-hydroxypimeloyl-ACP-methyl-esters → Enoylpimeloyl-ACP-methyl-esters + H2O in the cytosol. RXN-11481 (EC 4.2.1.59), encoded by WP_054743357.1 or WP_054740848.1.

Genes: WP_054740851.1, WP_054743357.1, WP_054740848.1, WP_054739542.1, WP_054740972.1, WP_054743363.1, WP_054741197.1, WP_054743288.1